1249650.3 (emmamglass/ProbioticsAndWomensHealth): Nicotinate and nicotinamide metabolism
Organism: Ehrlichia chaffeensis str. West Paces
10 reactions and 8 genes.
The model file names no subsystems; reactions are grouped by the subsystem or pathway that their identifiers have in BiGG, VMH, KEGG or MetaCyc, so a group may be only a fragment of its pathway.
Gene identifiers with a prefix, such as ech:ECH_0791, appear to be sequence matches in KEGG and can belong to other species.

- Nicotinamide ribonucleotide + H2O <=> N-Ribosylnicotinamide + Phosphate in the cytosol. Nicotinamide ribonucleotide phosphohydrolase (EC 3.1.3.5), encoded by ech:ECH_0791.
- ATP + Nicotinamide ribonucleotide <=> NAD + PPi in the cytosol. Atp:Nicotinamide-Nucleotide Adenylyltransferase, Nucleus (EC 2.7.7.1, 2.7.7.18), encoded by ech:ECH_0806 or bbw:BDW_14125.
- ATP + NAD <=> NADP + ADP + H+ in the cytosol. Rxnbwi-19.X (EC 2.7.1.23), encoded by ech:ECH_0225.
- H2O + Nicotinamide ribonucleotide <=> NH3 + Nicotinate ribonucleotide in the cytosol. Nicotinamide-D-ribonucleotide amidohydrolase (EC 3.5.1.42), encoded by echa:ECHHL_0027.
- H2O + Nicotinate ribonucleotide => Nicotinate D-ribonucleoside + Phosphate in the cytosol. Nicotinate D-ribonucleotide phosphohydrolase (EC 3.1.3.5), encoded by ech:ECH_0791.
- ATP + Nicotinate ribonucleotide => Deamido-NAD + PPi in the cytosol. Atp:Nicotinamide-Nucleotide Adenylyltransferase, Nucleus (EC 2.7.7.1, 2.7.7.18), encoded by ech:ECH_0806 or bbw:BDW_14125.
- ATP + NH3 + Deamido-NAD => NAD + PPi + AMP + 2 H+ in the cytosol. Nad(+) Synthetase (EC 6.3.1.5, 6.3.5.1), encoded by ech:ECH_0822.
- Iminoaspartate + Glycerone-phosphate => 2 H2O + Phosphate + H+ + Quinolinate in the cytosol. Quinolinate Synthase (EC 2.5.1.72), encoded by saga:M5M_19155 or ech:ECH_0036.
- H2O + Nicotinamide ribonucleotide <=> Nicotinamide + H+ + alpha-D-Ribose 5-phosphate in the cytosol. Nicotinamide D-Ribonucleotide Phosphoribohydrolase (EC 3.2.2.14), no gene assigned.
- H2O + Nicotinamide ribonucleotide <=> H+ + ribose-5-phosphate + Nicotinamide in the cytosol. Nicotinamide D-ribonucleotide phosphoribohydrolase (EC 3.2.2.14, 3.2.2.6), no gene assigned.